A KEGG organism pathway
Organism: Streptococcus pyogenes MGAS1882 (serotype M59) (Prokaryotes > Bacteria > Bacilli > Streptococcus)
The steps and any description are KEGG's general ones. This genome's genes are matched to them by orthology.
Only part of this genome's gene assignments is listed here.

Reaction sequence 1
Step 1: L-Glutamine => Carbamoyl phosphate. 2 ATP + L-Glutamine + HCO3- + H2O <=> 2 ADP + Orthophosphate + L-Glutamate + Carbamoyl phosphate (R00575, EC 6.3.5.5). Catalysed by carbamoyl-phosphate synthase large subunit: carB (MGAS1882_0667); carbamoyl-phosphate synthase small subunit: carA (MGAS1882_0666).
Step 2: Carbamoyl phosphate => N-Carbamoyl-L-aspartate. Carbamoyl phosphate + L-Aspartate <=> Orthophosphate + N-Carbamoyl-L-aspartate (R01397, EC 2.1.3.2). Catalysed by aspartate carbamoyltransferase catalytic subunit: pyrB (MGAS1882_0665).
Step 3: N-Carbamoyl-L-aspartate <=> (S)-Dihydroorotate. (S)-Dihydroorotate + H2O <=> N-Carbamoyl-L-aspartate (R01993, EC 3.5.2.3). Catalysed by dihydroorotase: pyrC (MGAS1882_0730).
Step 4: (S)-Dihydroorotate <=> Orotate. (S)-Dihydroorotate + Fumarate <=> Orotate + Succinate (R01867, EC 1.3.98.1). Catalysed by dihydroorotate dehydrogenase (fumarate): pyrD (MGAS1882_1099).
Step 5: Orotate + 5-Phospho-alpha-D-ribose 1-diphosphate <=> Orotidine 5'-phosphate. Orotidine 5'-phosphate + Diphosphate <=> Orotate + 5-Phospho-alpha-D-ribose 1-diphosphate (R01870, EC 2.4.2.10). Catalysed by orotate phosphoribosyltransferase: pyrE (MGAS1882_0725).
Step 6: Orotidine 5'-phosphate => UMP. Orotidine 5'-phosphate <=> UMP + CO2 (R00965, EC 4.1.1.23). Catalysed by orotidine-5'-phosphate decarboxylase: pyrF (MGAS1882_0724).

Reaction sequence 2 (genes listed for only part of it)
Step 1: UDP => dUDP. dUDP + Thioredoxin disulfide + H2O <=> Thioredoxin + UDP (R02018, EC 1.17.4.1). Catalysed by ribonucleoside-diphosphate reductase alpha chain: nrdE (MGAS1882_0375), nrdA (MGAS1882_1058); ribonucleoside-diphosphate reductase beta chain: nrdF.1 (MGAS1882_0373), nrdF.2 (MGAS1882_1059).
Step 2: dUDP <=> dUTP. Reaction R02331.
Step 3: dUTP => dUMP. dUTP + H2O <=> dUMP + Diphosphate (R02100, EC 3.6.1.23). Catalysed by dUTP diphosphatase: dut (MGAS1882_0226).
Step 4: dUMP => dTMP. dUMP + 5,10-Methylenetetrahydrofolate <=> Dihydrofolate + dTMP (R02101, EC 2.1.1.45). Catalysed by thymidylate synthase: thyA (MGAS1882_0709).
Step 5: dTMP => dTDP. ATP + dTMP <=> ADP + dTDP (R02094, EC 2.7.4.9). Catalysed by dTMP kinase: tmk (MGAS1882_0356).
Step 6: dTDP <=> dTTP. Reaction R02093.

Reaction sequence 3 (genes listed for only part of it)
Step 1: UMP <=> UDP. ATP + UMP <=> ADP + UDP (R00158, EC 2.7.4.22). Catalysed by uridylate kinase: pyrH (MGAS1882_0406).
Step 2: UDP <=> UTP. Reaction R00156.
Step 3: UTP => CTP. ATP + UTP + Ammonia <=> ADP + Orthophosphate + CTP (R00571, EC 6.3.4.2). Catalysed by CTP synthase: pyrG (MGAS1882_1515). Alternatively: ATP + UTP + L-Glutamine + H2O <=> ADP + Orthophosphate + CTP + L-Glutamate (R00573, EC 6.3.4.2). Catalysed by CTP synthase: pyrG.
Step 4: CTP <=> CDP. Reaction R00570.

Further reactions
- Uracil => UMP. UMP + Diphosphate <=> Uracil + 5-Phospho-alpha-D-ribose 1-diphosphate (R00966, EC 2.4.2.9). Catalysed by uracil phosphoribosyltransferase: upp (MGAS1882_0353); pyrimidine operon attenuation protein / uracil phosphoribosyltransferase: pyrR (MGAS1882_0663).
- Uridine => UMP. ATP + Uridine <=> ADP + UMP (R00964, EC 2.7.1.48). Catalysed by uridine kinase: udk (MGAS1882_1051).
- Uridine => UMP. UTP + Uridine <=> UDP + UMP (R00967). Catalysed by uridine kinase: udk.
- Uridine => UMP. GTP + Uridine <=> GDP + UMP (R00968, EC 2.7.1.48). Catalysed by uridine kinase: udk.
- Uridine => UMP. ITP + Uridine <=> IDP + UMP (R00970). Catalysed by uridine kinase: udk.
- Uridine <=> Uracil. Uridine + Orthophosphate <=> Uracil + alpha-D-Ribose 1-phosphate (R01876, EC 2.4.2.3). Catalysed by uridine phosphorylase: udp.2 (MGAS1882_1495).
- Uridine => UMP. dGTP + Uridine <=> dGDP + UMP (R01880). Catalysed by uridine kinase: udk.
- Uridine => UMP. dTTP + Uridine <=> dTDP + UMP (R02097). Catalysed by uridine kinase: udk.
- Uridine => UMP. dCTP + Uridine <=> dCDP + UMP (R02327). Catalysed by uridine kinase: udk.
- Uridine => UMP. dUTP + Uridine <=> dUDP + UMP (R02332). Catalysed by uridine kinase: udk.
- dUMP => dUDP. ATP + dUMP <=> ADP + dUDP (R02098, EC 2.7.4.9). Catalysed by dTMP kinase: tmk.
- Deoxyuridine => dUMP. ATP + Deoxyuridine <=> ADP + dUMP (R02099, EC 2.7.1.21). Catalysed by thymidine kinase: tdk (MGAS1882_0857).
- Deoxyuridine <=> Uracil. Deoxyuridine + Orthophosphate <=> Uracil + 2-Deoxy-D-ribose 1-phosphate (R02484, EC 2.4.2.3). Catalysed by uridine phosphorylase: udp.2.
- Thymidine => dTMP. ATP + Thymidine <=> ADP + dTMP (R01567, EC 2.7.1.21). Catalysed by thymidine kinase: tdk.
- UTP => dUTP. UTP + Formate <=> dUTP + CO2 + H2O (R11635, EC 1.1.98.6). Catalysed by ribonucleoside-triphosphate reductase (formate): nrdD (MGAS1882_1699).
- Cytidine => CMP. ATP + Cytidine <=> ADP + CMP (R00513, EC 2.7.1.48). Catalysed by uridine kinase: udk.
- Cytidine => CMP. UTP + Cytidine <=> UDP + CMP (R00516). Catalysed by uridine kinase: udk.
- CMP <=> CDP. ATP + CMP <=> ADP + CDP (R00512, EC 2.7.4.25). Catalysed by CMP/dCMP kinase: cmk (MGAS1882_0642).
- CDP => dCDP. dCDP + Thioredoxin disulfide + H2O <=> Thioredoxin + CDP (R02024, EC 1.17.4.1). Catalysed by ribonucleoside-diphosphate reductase alpha chain: nrdE, nrdA; ribonucleoside-diphosphate reductase beta chain: nrdF.1, nrdF.2.
- dCMP => dUMP. dCMP + H2O <=> dUMP + Ammonia (R01663, EC 3.5.4.12). Catalysed by dCMP deaminase: comEB (MGAS1882_1452).
- dCMP <=> dCDP. ATP + dCMP <=> ADP + dCDP (R01665, EC 2.7.4.25). Catalysed by CMP/dCMP kinase: cmk.
- Deoxycytidine => Deoxyuridine. Deoxycytidine + H2O <=> Deoxyuridine + Ammonia (R02485, EC 3.5.4.5). Catalysed by cytidine deaminase: cdd (MGAS1882_0935).
- Cytidine => CMP. GTP + Cytidine <=> GDP + CMP (R00517, EC 2.7.1.48). Catalysed by uridine kinase: udk.
- Cytidine => CMP. dATP + Cytidine <=> dADP + CMP (R01548). Catalysed by uridine kinase: udk.
- Cytidine => Uridine. Cytidine + H2O <=> Uridine + Ammonia (R01878, EC 3.5.4.5). Catalysed by cytidine deaminase: cdd.
- Cytidine => CMP. dGTP + Cytidine <=> dGDP + CMP (R02091). Catalysed by uridine kinase: udk.
- Cytidine => CMP. dCTP + Cytidine <=> dCDP + CMP (R02371). Catalysed by uridine kinase: udk.
- Cytidine => CMP. dUTP + Cytidine <=> dUDP + CMP (R02372). Catalysed by uridine kinase: udk.
- CTP => dCTP. CTP + Formate <=> dCTP + CO2 + H2O (R11636, EC 1.1.98.6). Catalysed by ribonucleoside-triphosphate reductase (formate): nrdD.

This pathway is Pyrimidine metabolism - Streptococcus pyogenes MGAS1882 (serotype M59).
KEGG pathway stx00240
Class: Metabolism > Nucleotide metabolism
